De Novo Triacylglycerol Biosynthesis TG(i-22:0/14:0/15:0) (SMP0104216, PW105256)

Organism: Mus musculus
Category: Metabolic

Reactions
1. NADH + Dihydroxyacetone phosphate + Hydrogen Ion => NAD + Glycerol 3-phosphate; enzyme: Glycerol-3-phosphate dehydrogenase [NAD(+)], cytoplasmic (Gpd1)
2. Isodocosanoyl-CoA + Glycerol 3-phosphate => Coenzyme A + LPA(i-22:0/0:0); enzyme: Glycerol-3-phosphate acyltransferase 1, mitochondrial (Gpam)
3. Transport: LPA(i-22:0/0:0) [Mitochondrial Outer Membrane] => LPA(i-22:0/0:0) [Endoplasmic Reticulum Membrane]
4. LPA(i-22:0/0:0) + Tetradecanoyl-CoA => Coenzyme A + PA(i-22:0/14:0); enzyme: 1-acyl-sn-glycerol-3-phosphate acyltransferase beta (Agpat2)
5. PA(i-22:0/14:0) + Water => DG(i-22:0/14:0/0:0) + Phosphate; enzyme: Phosphatidate phosphatase LPIN1 (Lpin1)
6. DG(i-22:0/14:0/0:0) + Pentadecanoyl-CoA => Coenzyme A + TG(i-22:0/14:0/15:0); enzyme: Diacylglycerol O-acyltransferase 1 (Dgat1)

Linked pathways
Glycolysis via Dihydroxyacetone phosphate

Proteins
Diacylglycerol O-acyltransferase 1 (Dgat1, Q9Z2A7); Glycerol-3-phosphate acyltransferase 1, mitochondrial (Gpam, Q61586); Phosphatidate phosphatase LPIN1 (Lpin1, Q91ZP3); 1-acyl-sn-glycerol-3-phosphate acyltransferase beta (Agpat2, Q8K3K7); Glycerol-3-phosphate dehydrogenase [NAD(+)], cytoplasmic (Gpd1, P13707)

Metabolites
Coenzyme A; DG(i-22:0/14:0/0:0); Dihydroxyacetone phosphate; Glycerol 3-phosphate; Hydrogen Ion; Isodocosanoyl-CoA; LPA(i-22:0/0:0); NAD; NADH; PA(i-22:0/14:0); Pentadecanoyl-CoA; Phosphate; TG(i-22:0/14:0/15:0); Tetradecanoyl-CoA; Water

Summary
A triglyceride (TG, triacylglycerol, TAG, or triacylglyceride) is an ester derived from glycerol and three fatty acids. Triglycerides are the main constituents of body fat in humans and other animals, as well as vegetable fat. They are also present in the blood to enable the bidirectional transference of adipose fat and blood glucose from the liver, and are a major component of human skin oils (Wikipedia). De novo biosynthesis of triglycerides is also known as the phosphatidic acid pathway, and it is mainly associated with the liver and adipose tissue. All membrane-localized enzymes are coloured dark green in the image. First, dihydroxyacetone phosphate (or glycerone phosphate) from glycolysis is used by the cytosolic enzyme glycerol-3-phosphate dehydrogenase [NAD(+)] to synthesize sn-glycerol 3-phosphate. Second, the mitochondrial outer membrane enzyme glycerol-3-phosphate acyltransferase esterifies an acyl-group to the sn-1 position of sn-glycerol 3-phosphate to form 1-acyl-sn-glycerol 3-phosphate (lysophosphatidic acid or LPA). The next three steps are localized to the endoplasmic reticulum membrane. The enzyme 1-acyl-sn-glycerol-3-phosphate acyltransferase converts LPA into phosphatidic acid (1,2-diacyl-sn-glycerol 3-phosphate) by esterifying an acyl-group to the sn-2 position of the glycerol backbone. Next, magnesium-dependent phosphatidate phosphatase catalyzes the conversion of phosphatidic acid into diacylglycerol. Last, the enzyme diacylglycerol O-acyltransferase synthesizes triacylglycerol from diacylglycerol and a fatty acyl-CoA.